Cardiolipin Biosynthesis CL(i-12:0/i-15:0/a-17:0/23:0) (PW597612)

Organism: Bos taurus
Category: Metabolic
Propagated by homology from PW412548

Reactions among these elements
1. Dihydroxyacetone phosphate + NADH => Glycerol 3-phosphate + NAD; enzyme: Glycerol-3-phosphate dehydrogenase [NAD(+)], cytoplasmic (GPD1)
2. Isododecanoyl-CoA + Glycerol 3-phosphate => Coenzyme A + LysoPA(i-12:0/0:0); enzyme: Glycerol-3-phosphate acyltransferase
3. LysoPA(i-12:0/0:0) + Isopentadecanoyl-CoA => PA(i-12:0/i-15:0) + Coenzyme A; enzyme: 1-Acyl-sn-glycerol-3-phosphate acyltransferase epsilon
4. Cytidine triphosphate + PA(i-12:0/i-15:0) => Pyrophosphate + CDP-DG(i-12:0/i-15:0); enzyme: Phosphatidate cytidylyltransferase 2
5. CDP-DG(i-12:0/i-15:0) + Glycerol 3-phosphate => PGP(i-12:0/i-15:0) + Cytidine monophosphate; enzyme: CDP-diacylglycerol--glycerol-3-phosphate 3-phosphatidyltransferase, mitochondrial

Proteins
Glycerol-3-phosphate dehydrogenase [NAD(+)], cytoplasmic (GPD1, Q5EA88); Glycerol-3-phosphate dehydrogenase [NAD(+)], cytoplasmic (GPD1, Q2HJE6); Phosphatidate cytidylyltransferase 2 (CDS2, A0JNC1); CDP-diacylglycerol--glycerol-3-phosphate 3-phosphatidyltransferase, mitochondrial (PGS1, Q2KJ28); Glycerol-3-phosphate acyltransferase; 1-Acyl-sn-glycerol-3-phosphate acyltransferase epsilon; Phosphatidylglycerophosphatase and protein-tyrosine phosphatase 1; Cardiolipin synthase

Genes in the diagram
GPAM, AGPAT4, PTPMT1, CRLS1

Metabolites
CDP-DG(i-12:0/i-15:0); Coenzyme A; Cytidine monophosphate; Cytidine triphosphate; Dihydroxyacetone phosphate; Glycerol 3-phosphate; Hydrogen Ion; Isododecanoyl-CoA; Isopentadecanoyl-CoA; LysoPA(i-12:0/0:0); NAD; NADH; PA(i-12:0/i-15:0); PG(16:0/16:0); PGP(i-12:0/i-15:0); Phosphate; Pyrophosphate; Water

Summary
Cardiolipin (CL) is an important component of the inner mitochondrial membrane where it constitutes about 20% of the total lipid composition. It is essential for the optimal function of numerous enzymes that are involved in mitochondrial energy metabolism (Wikipedia). Cardiolipin biosynthesis occurs mainly in the mitochondria, but there also exists an alternative synthesis route for CDP-diacylglycerol that takes place in the endoplasmic reticulum. This second route may supplement this pathway. All membrane-localized enzymes are coloured dark green in the image. First, dihydroxyacetone phosphate (or glycerone phosphate) from glycolysis is used by the cytosolic enzyme glycerol-3-phosphate dehydrogenase [NAD(+)] to synthesize sn-glycerol 3-phosphate. Second, the mitochondrial outer membrane enzyme glycerol-3-phosphate acyltransferase esterifies an acyl-group to the sn-1 position of sn-glycerol 3-phosphate to form 1-acyl-sn-glycerol 3-phosphate (lysophosphatidic acid or LPA). Third, the enzyme 1-acyl-sn-glycerol-3-phosphate acyltransferase converts LPA into phosphatidic acid (PA or 1,2-diacyl-sn-glycerol 3-phosphate) by esterifying an acyl-group to the sn-2 position of the glycerol backbone. PA is then transferred to the inner mitochondrial membrane to continue cardiolipin synthesis. Fourth, magnesium-dependent phosphatidate cytidylyltransferase catalyzes the conversion of PA into CDP-diacylglycerol. Fifth, CDP-diacylglycerol--glycerol-3-phosphate 3-phosphatidyltransferase synthesizes phosphatidylglycerophosphate (PGP). Sixth, phosphatidylglycerophosphatase and protein-tyrosine phosphatase dephosphorylates PGP to form phosphatidylglycerol (PG). Last, cardiolipin synthase catalyzes the synthesis of cardiolipin by transferring a phosphatidyl group from a second CDP-diacylglycerol to PG. It requires a divalent metal cation cofactor.